A KEGG organism pathway
Organism: Xanthomonas euvesicatoria pv. vesicatoria (Prokaryotes > Bacteria > other Gammaproteobacteria > Xanthomonas)
The steps and any description are KEGG's general ones. This genome's genes are matched to them by orthology.

[Reactions]
* Homogentisate => 4-Maleylacetoacetate. Homogentisate + Oxygen <=> 4-Maleylacetoacetate (R02519, EC 1.13.11.5). Catalysed by homogentisate 1,2-dioxygenase: hmgA (XCV0484).
* 4-Maleylacetoacetate <=> 4-Fumarylacetoacetate (R03181, EC 5.2.1.2). Catalysed by maleylacetoacetate isomerase: XCV3731.
* 4-Fumarylacetoacetate => Fumarate + Acetoacetate. Acetoacetate + Fumarate <=> 4-Fumarylacetoacetate + H2O (R01364, EC 3.7.1.2). Catalysed by fumarylacetoacetate (FAA) hydrolase: uptA (XCV3732).
* Acrylic acid => Propenoyl-CoA. Acetyl-CoA + Acrylic acid <=> Acetate + Propenoyl-CoA (R05509, EC 2.8.3.12). Catalysed by glutaconate CoA-transferase, subunit A: gctA (XCV0378); glutaconate CoA-transferase, subunit B: gctB (XCV0379).
* Acrylamide => Acrylic acid. Acrylic acid + Ammonia <=> Acrylamide + H2O (R05551, EC 3.5.1.4). Catalysed by amidase: XCV1030.
* 2-Phenylacetamide => Phenylacetic acid. 2-Phenylacetamide + H2O <=> Phenylacetic acid + Ammonia (R02540, EC 3.5.1.4). Catalysed by amidase: XCV1030.

[Compounds on the reference map, across all species]
Fumarate; Acetoacetate; (S)-Lactate; Acrylic acid; Homogentisate; 2-Hydroxy-2,4-pentadienoate; Phenylacetaldehyde; Lactoyl-CoA; Propenoyl-CoA; 4-Maleylacetoacetate; 4-Fumarylacetoacetate; Acrylamide; Acrylonitrile; 2-Phenylacetamide; 3-Hydroxyphenylacetate; 2-Hydroxyphenylacetate; Styrene; Styrene-cis-2,3-dihydrodiol; 3-Vinylcatechol; Phenylacetic acid; 2-Hydroxy-6-oxoocta-2,4,7-trienoate; Phenylacetonitrile; (Z)-Phenylacetaldehyde oxime; (S)-2-Phenyloxirane

This pathway is Styrene degradation - Xanthomonas euvesicatoria pv. vesicatoria.
KEGG pathway xcv00643
Class: Metabolism > Xenobiotics biodegradation and metabolism

[Related pathways]
* Citrate cycle (TCA cycle); Phenylalanine metabolism; Benzoate degradation; Pyruvate metabolism; Propanoate metabolism
